A KEGG organism pathway
Organism: Phaeobacter inhibens 2.10 (Prokaryotes > Bacteria > Alphaproteobacteria > Phaeobacter)
Genes are placed on KEGG's reference pathway by orthology. The organism may not use every step.

## Reaction sequence 1
1) D-Galactonate => 2-Dehydro-3-deoxy-D-galactonate. D-Galactonate <=> 2-Dehydro-3-deoxy-D-galactonate + H2O (R03033, EC 4.2.1.6). Catalysed by galactonate dehydratase: PGA2_c04090.
2) 2-Dehydro-3-deoxy-D-galactonate => 2-Dehydro-3-deoxy-6-phospho-D-galactonate. ATP + 2-Dehydro-3-deoxy-D-galactonate <=> ADP + 2-Dehydro-3-deoxy-6-phospho-D-galactonate (R03387, EC 2.7.1.58). Catalysed by 2-dehydro-3-deoxygalactonokinase: PGA2_c04810, dgoK (PGA2_c06860).
3) 2-Dehydro-3-deoxy-6-phospho-D-galactonate => D-Glyceraldehyde 3-phosphate. 2-Dehydro-3-deoxy-6-phospho-D-galactonate <=> Pyruvate + D-Glyceraldehyde 3-phosphate (R01064, EC 4.1.2.21). Catalysed by 2-dehydro-3-deoxyphosphogalactonate aldolase: dgoA (PGA2_c06850).
4) D-Glyceraldehyde 3-phosphate => 3-Phospho-D-glyceroyl phosphate. D-Glyceraldehyde 3-phosphate + Orthophosphate + NAD+ <=> 3-Phospho-D-glyceroyl phosphate + NADH + H+ (R01061, EC 1.2.1.12). Catalysed by glyceraldehyde 3-phosphate dehydrogenase (phosphorylating): gapA (PGA2_c05070), gapB (PGA2_c17050), gap (PGA2_c25500).
5) 3-Phospho-D-glyceroyl phosphate => 3-Phospho-D-glycerate. ATP + 3-Phospho-D-glycerate <=> ADP + 3-Phospho-D-glyceroyl phosphate (R01512, EC 2.7.2.3). Catalysed by phosphoglycerate kinase: pgk (PGA2_c17330).

## Reaction sequence 2
1) UDP-glucose <=> UDP-alpha-D-galactose (R00291, EC 5.1.3.2). Catalysed by UDP-glucose 4-epimerase: PGA2_71p200, exoB (PGA2_c32680).
2) UDP-alpha-D-galactose <=> UDP-alpha-D-galactofuranose (R00505, EC 5.4.99.9). Catalysed by UDP-galactopyranose mutase: glf (PGA2_71p410).

## Further reactions
* D-Galactose <=> alpha-D-Galactose (R10619, EC 5.1.3.3). Catalysed by aldose 1-epimerase: PGA2_239p0390.
* Galactitol => D-Tagatose. Galactitol + NAD+ <=> D-Tagatose + NADH + H+ (R02928, EC 1.1.1.16). Catalysed by galactitol 2-dehydrogenase / sorbitol dehydrogenase: polS (PGA2_c13120).
* D-Galactose => D-Galactono-1,4-lactone. D-Galactose + NAD+ <=> D-Galactono-1,4-lactone + NADH + H+ (R01094, EC 1.1.1.48). Catalysed by galactose dehydrogenase: PGA2_c06870.
* D-Galactose => D-Galactono-1,4-lactone. D-Galactose + NADP+ <=> D-Galactono-1,4-lactone + NADPH + H+ (R01097, EC 1.1.1.120, 1.1.1.48). Catalysed by galactose dehydrogenase: PGA2_c06870.
* alpha-D-Glucose <=> alpha-D-Glucose 6-phosphate. ATP + alpha-D-Glucose <=> ADP + alpha-D-Glucose 6-phosphate (R01786, EC 2.7.1.2). Catalysed by glucokinase: glk (PGA2_c04980).
* Galactan => D-Galactose. Galactan + H2O <=> D-Galactose + Galactan (R01105, EC 3.2.1.23). Catalysed by beta-galactosidase: bgaB (PGA2_c06830).
* alpha-D-Galactosyl-(1->3)-1D-myo-inositol <=> D-Galactose + myo-Inositol. alpha-D-Galactosyl-(1->3)-1D-myo-inositol + H2O <=> myo-Inositol + D-Galactose (R01194, EC 3.2.1.22). Catalysed by alpha-galactosidase: rafA (PGA2_c06890).
* Raffinose => Sucrose. Raffinose + H2O <=> D-Galactose + Sucrose (R01103, EC 3.2.1.22). Catalysed by alpha-galactosidase: rafA.
* Sucrose => D-Glucose + D-Fructose. Sucrose + H2O <=> D-Fructose + D-Glucose (R00801, EC 3.2.1.20). Catalysed by alpha-glucosidase: aglA (PGA2_c07670).
* Melibiose => D-Galactose + D-Glucose. Melibiose + H2O <=> D-Galactose + D-Glucose (R01101, EC 3.2.1.22). Catalysed by alpha-galactosidase: rafA.
* Stachyose => D-Galactose + Raffinose. Stachyose + H2O <=> Raffinose + D-Galactose (R03634, EC 3.2.1.22). Catalysed by alpha-galactosidase: rafA.
* D-Gal alpha 1->6D-Gal alpha 1->6D-Glucose => Melibiose + D-Galactose. D-Gal alpha 1->6D-Gal alpha 1->6D-Glucose + H2O <=> D-Galactose + Melibiose (R05549, EC 3.2.1.22). Catalysed by alpha-galactosidase: rafA.
* D-Glucose 1-phosphate <=> UDP-glucose. UTP + D-Glucose 1-phosphate <=> Diphosphate + UDP-glucose (R00289, EC 2.7.7.9). Catalysed by UTP--glucose-1-phosphate uridylyltransferase: celA (PGA2_c32690).
* D-Glucose 1-phosphate <=> alpha-D-Glucose 6-phosphate (R00959, EC 5.4.2.2). Catalysed by phosphomannomutase / phosphoglucomutase: algC (PGA2_c22370).
* 3-beta-D-Galactosyl-sn-glycerol <=> Glycerol + D-Galactose. 3-beta-D-Galactosyl-sn-glycerol + H2O <=> D-Galactose + Glycerol (R01104, EC 3.2.1.22). Catalysed by alpha-galactosidase: rafA.
* Epimelibiose <=> D-Mannose + D-Galactose. Epimelibiose + H2O <=> D-Mannose + D-Galactose (R01329, EC 3.2.1.22). Catalysed by alpha-galactosidase: rafA.
* Melibiitol <=> D-Sorbitol + D-Galactose. Melibiitol + H2O <=> D-Sorbitol + D-Galactose (R02926, EC 3.2.1.22). Catalysed by alpha-galactosidase: rafA.

Name of this pathway: Galactose metabolism - Phaeobacter inhibens 2.10
KEGG pathway pgl00052
Class: Metabolism > Carbohydrate metabolism

## Modules complete in this genome
* Galactonate degradation, De Ley-Doudoroff pathway, galactonate => glycerate-3P (M00552)
* UDP-Galf biosynthesis, UDP-Glc => UDP-Galf (M01004)
